iYO844 (felipeg210303/GEMcompare): Other function
Organism: an organism or community that the file does not name
4 reactions and 6 genes.
The model file names no subsystems; reactions are grouped by the subsystem or pathway that their identifiers have in BiGG, VMH, KEGG or MetaCyc, so a group may be only a fragment of its pathway.

1. choline dehydrogenase (FAD-dependent), EC 1.1.99.1
   chol + fad → betald + fadh2  (cytoplasm)
   Genes: BG11941

2. beta-lactamase, EC 3.5.2.6
   h2o + pencil ⇌ h + pencilca  (cytoplasm)
   Genes: BG11507 or BG11016

3. Dipicolinate synthase, EC 1.3.1
   23dhdp + nad → DPA + h + nadh  (cytoplasm)
   Genes: BG10782 or BG10781

4. penicillin acylase
   h2o + h + pencil → 6ampenc + for  (cytoplasm)
   Genes: BG11885

Genes: BG11941, BG11507, BG11016, BG10782, BG10781, BG11885